Cardiolipin Biosynthesis CL(i-13:0/18:2(9Z,11Z)/20:0/i-24:0) (SMP0242190)

Organism: Homo sapiens
Category: Metabolite Pathway / Metabolic

Reactions among these elements
1. Dihydroxyacetone phosphate + NADH => Glycerol 3-phosphate + NAD; catalyst: Glycerol-3-phosphate dehydrogenase [NAD(+)], cytoplasmic (GPD1)
2. Isotridecanoyl-CoA + Glycerol 3-phosphate => Coenzyme A + LysoPA(i-13:0/0:0); catalyst: Glycerol-3-phosphate acyltransferase (GPAM)
3. LysoPA(i-13:0/0:0) + (9Z,11Z)-Octadecadienoyl-CoA => PA(i-13:0/18:2(9Z,11Z)) + Coenzyme A; catalyst: 1-Acyl-sn-glycerol-3-phosphate acyltransferase epsilon (AGPAT5)
4. Cytidine triphosphate + PA(i-13:0/18:2(9Z,11Z)) => Pyrophosphate + CDP-DG(i-13:0/18:2(9Z,11Z)); catalyst: Phosphatidate cytidylyltransferase 2 (CDS2)
5. CDP-DG(i-13:0/18:2(9Z,11Z)) + Glycerol 3-phosphate => PGP(i-13:0/18:2(9Z,11Z)) + Cytidine monophosphate; catalyst: CDP-diacylglycerol--glycerol-3-phosphate 3-phosphatidyltransferase, mitochondrial (PGS1)

Proteins
Glycerol-3-phosphate dehydrogenase [NAD(+)], cytoplasmic (GPD1, P21695); 1-Acyl-sn-glycerol-3-phosphate acyltransferase epsilon (AGPAT5, Q9NUQ2); Phosphatidate cytidylyltransferase 2 (CDS2, O95674); CDP-diacylglycerol--glycerol-3-phosphate 3-phosphatidyltransferase, mitochondrial (PGS1, Q32NB8); Phosphatidylglycerophosphatase and protein-tyrosine phosphatase 1 (PTPMT1, Q8WUK0); Cardiolipin synthase (CRLS1, Q9UJA2); Glycerol-3-phosphate acyltransferase

Genes in the diagram
GPAM

Metabolites
(9Z,11Z)-Octadecadienoyl-CoA; CDP-DG(i-13:0/18:2(9Z,11Z)); Coenzyme A; Cytidine monophosphate; Cytidine triphosphate; Dihydroxyacetone phosphate; Glycerol 3-phosphate; Hydrogen Ion; Isotridecanoyl-CoA; LysoPA(i-13:0/0:0); NAD; NADH; PA(i-13:0/18:2(9Z,11Z)); PG(16:0/16:0); PGP(i-13:0/18:2(9Z,11Z)); Phosphate; Pyrophosphate; Water

Description
Cardiolipin (CL) is an important component of the inner mitochondrial membrane where it constitutes about 20% of the total lipid composition. It is essential for the optimal function of numerous enzymes that are involved in mitochondrial energy metabolism (Wikipedia). Cardiolipin biosynthesis occurs mainly in the mitochondria, but there also exists an alternative synthesis route for CDP-diacylglycerol that takes place in the endoplasmic reticulum. This second route may supplement this pathway. All membrane-localized enzymes are coloured dark green in the image. First, dihydroxyacetone phosphate (or glycerone phosphate) from glycolysis is used by the cytosolic enzyme glycerol-3-phosphate dehydrogenase [NAD(+)] to synthesize sn-glycerol 3-phosphate. Second, the mitochondrial outer membrane enzyme glycerol-3-phosphate acyltransferase esterifies an acyl-group to the sn-1 position of sn-glycerol 3-phosphate to form 1-acyl-sn-glycerol 3-phosphate (lysophosphatidic acid or LPA). Third, the enzyme 1-acyl-sn-glycerol-3-phosphate acyltransferase converts LPA into phosphatidic acid (PA or 1,2-diacyl-sn-glycerol 3-phosphate) by esterifying an acyl-group to the sn-2 position of the glycerol backbone. PA is then transferred to the inner mitochondrial membrane to continue cardiolipin synthesis. Fourth, magnesium-dependent phosphatidate cytidylyltransferase catalyzes the conversion of PA into CDP-diacylglycerol. Fifth, CDP-diacylglycerol--glycerol-3-phosphate 3-phosphatidyltransferase synthesizes phosphatidylglycerophosphate (PGP). Sixth, phosphatidylglycerophosphatase and protein-tyrosine phosphatase dephosphorylates PGP to form phosphatidylglycerol (PG). Last, cardiolipin synthase catalyzes the synthesis of cardiolipin by transferring a phosphatidyl group from a second CDP-diacylglycerol to PG. It requires a divalent metal cation cofactor.

References
PMID 16678169, PMID 21173190, PMID 22409430, PMID 18238778, PMID 24549054, PMID 7772607, PMID 14702039, PMID 17974005